Fig3A_workspace (cristalzucsd/Achromobacter_xylosoxidans), a genome-scale metabolic model of Achromobacter: subsystems with one or two reactions
The model file names no subsystems; reactions are grouped by the subsystem or pathway that their identifiers have in BiGG, VMH, KEGG or MetaCyc, so a group may be only a fragment of its pathway.

Complex Alcohol Metabolism
1. 3 Methyl 2 oxopentanoate decarboxylase, EC 4.1.1.72
   (S)-3-Methyl-2-oxopentanoate + H+ => 2 methylbutyraldehyde + CO2  (cytosol)

Benzoate degradation
1. 3-oxoadipyl-CoA thiolase, EC 2.3.1.16, 2.3.1.174
   CoA + 3-Oxoadipyl-CoA => Acetyl-CoA + Succinyl-CoA  (cytosol)
   Genes: G_fig_222_273_peg_3978 [fig_222_273_peg_3978] or G_fig_222_273_peg_4367 [fig_222_273_peg_4367]

Urea cycle and metabolism of amino groups
1. 4-Aminobutyraldehyde:NAD+ oxidoreductase, EC 1.2.1.3
   4-Aminobutanal + H2O + NADP+ <=> 4-Aminobutanoate + 2 H+ + NADPH  (cytosol)
   Genes: G_fig_222_273_peg_394 [fig_222_273_peg_394] or G_fig_222_273_peg_5480 [fig_222_273_peg_5480] or G_fig_222_273_peg_6043 [fig_222_273_peg_6043]

Aminosugars metabolism
1. Phosphoacetylglucosamine mutase, EC 5.4.2.3
   N-Acetyl-D-glucosamine 6-phosphate <=> N-Acetyl-D-glucosamine 1-phosphate  (cytosol)

Energy Production and Conversion
1. Acetyl-CoA synthetase
   Acetate + ATP + CoA => Acetyl-CoA + AMP + Diphosphate  (cytosol)
   Genes: G_fig_222_273_peg_1467 [fig_222_273_peg_1467]
2. FADH2 dehydrogenase (menaquinone 7 as acceptor)
   FADH2 + Menaquinone 7 => FAD + Menaquinol 7  (cytosol)
   Genes: G_fig_222_273_peg_4032 [fig_222_273_peg_4032]

Alternate Carbon, Butanediol Metabolism
1. Acetoin dehydrogenase
   R Acetoin + CoA + NAD+ => Acetaldehyde + Acetyl-CoA + H+ + NADH  (cytosol)
   Genes: G_fig_222_273_peg_5584 [fig_222_273_peg_5584] or (G_fig_222_273_peg_5584 [fig_222_273_peg_5584] and G_fig_222_273_peg_836 [fig_222_273_peg_836])

Pyruvate Met
1. Acylphosphatase (2), EC 3.6.1.7
   Acetyl phosphate + H2O => Acetate + H+ + Phosphate  (cytosol)
   Genes: G_fig_222_273_peg_18 [fig_222_273_peg_18]

Nucleotides and nucleic acids
1. Deoxycytidine kinase, EC 2.7.1.145, 2.7.1.213, 2.7.1.74
   ATP + Deoxycytidine => ADP + DCMP + H+  (cytosol)
2. Uricase, EC 1.7.3.3
   2 H2O + O2 + Urate => Allantoin + CO2 + Hydrogen peroxide  (cytosol)
   Genes: G_fig_222_273_peg_2776 [fig_222_273_peg_2776]

Purine synthesis
1. Adenosine kinase
   Adenosine + GTP => AMP + GDP + H+  (cytosol)
   Genes: G_fig_222_273_peg_670 [fig_222_273_peg_670]
2. Adenosine kinase
   Adenosine + DGTP => AMP + DGDP + H+  (cytosol)
   Genes: G_fig_222_273_peg_670 [fig_222_273_peg_670]

Selenoamino acid metabolism
1. Selenate adenylyltransferase, EC 2.7.7.4
   ATP + H+ + Selenate => Adenylylselenate + Diphosphate  (cytosol)
   Genes: G_fig_222_273_peg_1592 [fig_222_273_peg_1592]
2. Adenylyl-selenate kinase, EC 2.7.1.25
   Adenylylselenate + ATP => 3'-Phosphoadenylylselenate + ADP + H+  (cytosol)
   Genes: G_fig_222_273_peg_1592 [fig_222_273_peg_1592]

Phosphonate and phosphinate metabolism
1. 2 aminoethylphosphonate pyruvate transaminase
   2-Aminoethylphosphonate + Pyruvate <=> L-Alanine + H+ + Phosphonoacetaldehyde  (cytosol)
   Genes: G_fig_222_273_peg_960 [fig_222_273_peg_960]
2. Phosphonoacetaldehyde hydrolase
   H2O + Phosphonoacetaldehyde => Acetaldehyde + Phosphate  (cytosol)
   Genes: G_fig_222_273_peg_1661 [fig_222_273_peg_1661]

Amino acid metabolism: Cysteine and Methionine metabolism
1. O-aceytlhomoserine thiol lyase
   O Acetyl L homoserine + Hydrogen sulfide => Acetate + H+ + L-Homocysteine  (cytosol)
   Genes: G_fig_222_273_peg_3540 [fig_222_273_peg_3540]

IMP Biosynthesis
1. Phosphoribosylaminoimidazole carboxylase, EC 4.1.1.21
   5-amino-1-(5-phospho-D-ribosyl)imidazole + CO2 <=> 5-amino-1-(5-phospho-D-ribosyl)imidazole-4-carboxylate + H+  (cytosol)
   Genes: G_fig_222_273_peg_4855 [fig_222_273_peg_4855]

Glycerolipid metabolism
1. Alcohol dehydrogenase  glycerol  NADP, EC 1.1.1.2, 1.1.1.21, 1.1.1.372, 1.1.1.72
   D-Glyceraldehyde + H+ + NADPH <=> Glycerol + NADP+  (cytosol)
   Genes: G_fig_222_273_peg_3420 [fig_222_273_peg_3420] or G_fig_222_273_peg_4955 [fig_222_273_peg_4955] or G_fig_222_273_peg_6042 [fig_222_273_peg_6042]
2. D-Glyceraldehyde dehydrogenase, EC 1.2.1.3
   D-Glyceraldehyde + H2O + NAD+ => (R)-Glycerate + 2 H+ + NADH  (cytosol)
   Genes: G_fig_222_273_peg_1608 [fig_222_273_peg_1608] or G_fig_222_273_peg_2048 [fig_222_273_peg_2048] or G_fig_222_273_peg_345 [fig_222_273_peg_345] or G_fig_222_273_peg_393 [fig_222_273_peg_393] or G_fig_222_273_peg_394 [fig_222_273_peg_394] or G_fig_222_273_peg_5480 [fig_222_273_peg_5480] or G_fig_222_273_peg_6043 [fig_222_273_peg_6043]

1 2 Propanediol Catabolism
1. Alcohol dehydrogenase Propanal, EC 1.1.1.1, 1.1.1.2, 1.1.1.202, 1.1.1.21, 1.1.1.51
   H+ + NADH + Propanal <=> NAD+ + 1-Propanol  (cytosol)
   Genes: G_fig_222_273_peg_6042 [fig_222_273_peg_6042]

Ubiquinone Biosynthesis
1. S-adenosylmethione:2-demthylmenaquinone methyltransferase (menaquinone 8)
   2-Demethylmenaquinone 8 + S-Adenosyl-L-methionine + H+ => S-Adenosyl-L-homocysteine + Menaquinol 8  (cytosol)
   Genes: G_fig_222_273_peg_529 [fig_222_273_peg_529]

beta-Alanine metabolism
1. Nalpha-(beta-alanyl)-L-histidine hydrolase IR
   L-Carnosine + H2O => Beta-Alanine + L-Histidine  (cytosol)
   Genes: G_fig_222_273_peg_1454 [fig_222_273_peg_1454] or G_fig_222_273_peg_3769 [fig_222_273_peg_3769] or G_fig_222_273_peg_455 [fig_222_273_peg_455]
2. B alanine pyruvate aminotransferase, EC 2.6.1.18
   Beta-Alanine + Pyruvate <=> L-Alanine + Malonate semialdehyde  (cytosol)
   Genes: G_fig_222_273_peg_5371 [fig_222_273_peg_5371]

Cofactor and Prosthetic Group Biosynthesis, Pantothenate and CoA Biosynthesis
1. ATP:pantetheine-4'-phosphate adenylyltransferase, EC 2.7.7.3
   ATP + H+ + Pantetheine 4'-phosphate => Dephospho-CoA + Diphosphate  (cytosol)
   Genes: G_fig_222_273_peg_5308 [fig_222_273_peg_5308]

ARG transport
1. Arginine/ornithine antiporter
   L-Arginine [extracellular space] + Ornithine [cytosol] <=> L-Arginine [cytosol] + Ornithine [extracellular space]
   Genes: G_fig_222_273_peg_3032 [fig_222_273_peg_3032]

Alanine, aspartate and glutamate metabolism
1. Aspartate 4-decarboxylase, EC 4.1.1.12
   L-Aspartate + H+ => L-Alanine + CO2  (cytosol)
   Genes: G_fig_222_273_peg_1581 [fig_222_273_peg_1581]

ROS Detoxification
1. Catalase, EC 1.11.1.21, 1.11.1.6
   2 Hydrogen peroxide => 2 H2O + O2  (cytosol)
   Genes: G_fig_222_273_peg_2968 [fig_222_273_peg_2968] or G_fig_222_273_peg_4574 [fig_222_273_peg_4574] or G_fig_222_273_peg_6083 [fig_222_273_peg_6083]
2. Superoxide dismutase, EC 1.15.1.1
   2 H+ + 2 Superoxide anion => Hydrogen peroxide + O2  (cytosol)
   Genes: G_fig_222_273_peg_3981 [fig_222_273_peg_3981] or G_fig_222_273_peg_5388 [fig_222_273_peg_5388]

Cell Envelope Biosynthesis, Cellulose Metabolism
1. Cellulose synthase  UDP forming
   H2O [cytosol] + 4 UDPglucose [cytosol] => Cellulose (n=4 repeating units) [periplasm] + 4 H+ [cytosol] + 4 UDP [cytosol]
2. Endo 1 4 D glucanase cellolose
   Cellulose (n=4 repeating units) + H2O => 2 Cellobiose  (periplasm)

Cellulose Metabolism
1. Cellobiose phosphorylase, EC 2.4.1.20
   Cellobiose + Phosphate <=> D-Glucose 1-phosphate + D-Glucose  (cytosol)
   Genes: G_fig_222_273_peg_5272 [fig_222_273_peg_5272]

Other function
1. Choline dehydrogenase  FAD dependent, EC 1.1.99.1
   Choline + FAD => Betaine aldehyde + FADH2  (cytosol)
   Genes: G_fig_222_273_peg_6042 [fig_222_273_peg_6042]

Sulfite metabolism
1. Cyanide sulfurtransferase, EC 2.8.1.1
   Hydrogen cyanide + Thiosulfate => H+ + Sulfite + Thiocyanate  (cytosol)
   Genes: G_fig_222_273_peg_1653 [fig_222_273_peg_1653] or G_fig_222_273_peg_2845 [fig_222_273_peg_2845] or G_fig_222_273_peg_5689 [fig_222_273_peg_5689] or G_fig_222_273_peg_6051 [fig_222_273_peg_6051]
2. 3-Mercaptopyruvate:Cyanide Sulfurtransferase
   Mercaptopyruvate + Sulfite => Pyruvate + Thiosulfate  (cytosol)
   Genes: G_fig_222_273_peg_6051 [fig_222_273_peg_6051]

Energy Metabolism
1. Cytochrome b Cytochrome c electron transfer
   Ferricytochrome c + Ferrocytochrome c C42H53FeN8O6S2 <=> Ferricytochrome b + Ferrocytochrome C  (cytosol)
   Genes: G_fig_222_273_peg_4614 [fig_222_273_peg_4614]
2. Cytochrome b Menaquinone oxidoreductase
   2 Ferricytochrome b [cytosol] + Menaquinol 8 [cytosol] => 2 Ferrocytochrome c C42H53FeN8O6S2 [cytosol] + 2 H+ [periplasm] + Menaquinone 8 [cytosol]

One carbon pool by folate
1. Dihydrofolate reductase (NAD+), EC 1.5.1.3
   7,8-Dihydrofolate + H+ + NADH => NAD+ + 5,6,7,8-Tetrahydrofolate  (cytosol)

Phenylacetyl-CoA pathway
1. 1,2-Dihydroxy-1,2-dihydrophenylacetyl-CoA Hydratase/Isomerase/Ketothiolase complex
   1,2-Dihydroxy-1,2-dihydrophenylacetyl-CoA + CoA + 2 H2O => (3S)-3-Hydroxyadipyl-CoA + Acetyl-CoA + Hydrogen + H+  (cytosol)
   Genes: G_fig_222_273_peg_1609 [fig_222_273_peg_1609] and G_fig_222_273_peg_3978 [fig_222_273_peg_3978] and G_fig_222_273_peg_4663 [fig_222_273_peg_4663]
2. 3-hydroxyadipyl-CoA dehydrogenase
   (3S)-3-Hydroxyadipyl-CoA => Hydrogen + 3-Oxoadipyl-CoA  (cytosol)
   Genes: G_fig_222_273_peg_4813 [fig_222_273_peg_4813]

Methane metabolism
1. Formate dehydrogenase, EC 1.2.1.2
   Formate + NAD+ => CO2 + NADH  (cytosol)
   Genes: G_fig_222_273_peg_4978 [fig_222_273_peg_4978] or (G_fig_222_273_peg_375 [fig_222_273_peg_375] and G_fig_222_273_peg_377 [fig_222_273_peg_377] and G_fig_222_273_peg_378 [fig_222_273_peg_378] and G_fig_222_273_peg_379 [fig_222_273_peg_379]) or (G_fig_222_273_peg_4975 [fig_222_273_peg_4975] and G_fig_222_273_peg_4976 [fig_222_273_peg_4976] and G_fig_222_273_peg_4977 [fig_222_273_peg_4977] and G_fig_222_273_peg_4979 [fig_222_273_peg_4979])

Photosynthesis
1. Ferredoxin---NADP+ reductase, EC 1.18.1.2
   2 Reduced ferredoxin + H+ + NADP+ <=> 2 Oxidized ferredoxin + NADPH  (cytosol)
   Genes: G_fig_222_273_peg_4833 [fig_222_273_peg_4833] or (G_fig_222_273_peg_4041 [fig_222_273_peg_4041] and G_fig_222_273_peg_4833 [fig_222_273_peg_4833])

Galactose metabolism
1. Galactose-6-phosphate isomerase
   D-Galactose 6-phosphate <=> D-Tagatose 6-phosphate  (cytosol)

Membrane Metabolism
1. GGLUCT2
   5 L Glutamyl L alanine => 5-Oxoproline + L-Alanine  (cytosol)
2. MCBTS3
   ATP + (R)-3-Hydroxybutanoate + 2 L-Lysine + 2 NADP+ + 3.5 O2 + Octanoyl-CoA (n-C8:0CoA) + Salicylate + L-Serine => ADP + Carboxymycobactin T (R=8 carbon, final carbon is carboxyl group) + CO2 + CoA + 5 H2O + 2 H+ + 2 NADPH + Phosphate  (cytosol)
   Genes: G_fig_222_273_peg_1708 [fig_222_273_peg_1708]

Amino acid metabolism: Alanine, Aspartate and Glutamate metabolism
1. Glutamate synthase (ferredoxin)
   2-Oxoglutarate + 2 Reduced ferredoxin + L-Glutamine + 2 H+ => 2 Oxidized ferredoxin + 2 L-Glutamate  (cytosol)
   Genes: G_fig_222_273_peg_1880 [fig_222_273_peg_1880]

Terpenoid backbone biosynthesis
1. Hydroxymethylglutaryl-CoA lyase, EC 4.1.3.4
   Hydroxymethylglutaryl CoA => Acetoacetate + Acetyl-CoA  (cytosol)
   Genes: G_fig_222_273_peg_1080 [fig_222_273_peg_1080] or G_fig_222_273_peg_5465 [fig_222_273_peg_5465] or G_fig_222_273_peg_5719 [fig_222_273_peg_5719]
2. R_MECDPDH4E
   2-C-methyl-D-erythritol 2,4-cyclodiphosphate + Reduced ferredoxin + H+ <=> Oxidized ferredoxin + 1-hydroxy-2-methyl-2-(E)-butenyl 4-diphosphate + H2O  (cytosol)
   Genes: G_fig_222_273_peg_2100 [fig_222_273_peg_2100]

Fatty acid elongation
1. B-ketoacyl synthetase (palmitate, n-C16:0), EC 2.3.1.41, 2.3.1.85
   Acetyl-CoA + 20 H+ + 7 Malonyl CoA + 14 NADPH => 7 CO2 + 8 CoA + 6 H2O + Hexadecanoate (n-C16:0) + 14 NADP+  (cytosol)
   Genes: G_fig_222_273_peg_5420 [fig_222_273_peg_5420]

L-alpha-aminoadipic acid (L-AAA) biosynthesis
1. R00457
   2-Oxoglutarate + L-Lysine <=> L 2 Aminoadipate 6 semialdehyde + L-Glutamate  (cytosol)

Alternate Carbon
1. Manose epimerase
   D-Mannose <=> D-Glucose  (cytosol)
   Genes: G_fig_222_273_peg_2242 [fig_222_273_peg_2242]

Cofactor and Prosthetic Group Biosynthesis, Terpenoid backbone biosynthesis
1. 2-C-methyl-D-erythritol 4-phosphate cytidylyltransferase
   2-C-methyl-D-erythritol 4-phosphate + CTP + H+ => 4-(cytidine 5'-diphospho)-2-C-methyl-D-erythritol + Diphosphate  (cytosol)
   Genes: G_fig_222_273_peg_1336 [fig_222_273_peg_1336]

Cysteine and methionine metabolism
1. R_METRR
   L-Methionine <=> D-Methionine  (cytosol)
   Genes: G_fig_222_273_peg_3887 [fig_222_273_peg_3887]

Inositol Metabolism
1. Methylmalonate-semialdehyde dehydrogenase (malonic semialdehyde), EC 1.2.1.18, 1.2.1.27
   CoA + Malonate semialdehyde + NAD+ => Acetyl-CoA + CO2 + NADH  (cytosol)
   Genes: G_fig_222_273_peg_1426 [fig_222_273_peg_1426] or G_fig_222_273_peg_5373 [fig_222_273_peg_5373]

Other
1. Ammomnium proton dissociation
   H+ + Ammonia <=> Ammonium  (cytosol)
   Genes: none (spontaneous)

Biomass and maintenance functions
1. Nucleoside-triphosphatase (ATP), EC 3.6.1.15, 3.6.1.3, 3.6.1.5, 3.6.1.8, 3.6.3.1, 3.6.3.10, 3.6.3.11, 3.6.3.12, 3.6.3.14, 3.6.3.15, 3.6.3.16, 3.6.3.17, 3.6.3.18, 3.6.3.19, 3.6.3.2, 3.6.3.20, 3.6.3.21, 3.6.3.22, 3.6.3.23, 3.6.3.24, 3.6.3.25, 3.6.3.26, 3.6.3.27, 3.6.3.28, 3.6.3.29, 3.6.3.3, 3.6.3.30, 3.6.3.31, 3.6.3.32, 3.6.3.33, 3.6.3.34, 3.6.3.35, 3.6.3.36, 3.6.3.37, 3.6.3.38, 3.6.3.39, 3.6.3.4, 3.6.3.40, 3.6.3.41, 3.6.3.42, 3.6.3.43, 3.6.3.44, 3.6.3.46, 3.6.3.47, 3.6.3.48, 3.6.3.49, 3.6.3.5, 3.6.3.50, 3.6.3.51, 3.6.3.52, 3.6.3.53, 3.6.3.54, 3.6.3.6, 3.6.3.7, 3.6.3.8, 3.6.3.9, 3.6.4.1, 3.6.4.10, 3.6.4.11, 3.6.4.12, 3.6.4.13, 3.6.4.2, 3.6.4.3, 3.6.4.4, 3.6.4.5, 3.6.4.6, 3.6.4.7, 3.6.4.8, 3.6.4.9
   ATP + H2O => ADP + H+ + Phosphate  (cytosol)
   Genes: G_fig_222_273_peg_1158 [fig_222_273_peg_1158] or G_fig_222_273_peg_1599 [fig_222_273_peg_1599]
2. ATP maintenance requirement, EC 3.6.1.15, 3.6.1.3, 3.6.1.5
   ATP + H2O => ADP + H+ + Phosphate  (cytosol)

D-Arginine and D-ornithine metabolism
1. R_ORNR
   Ornithine => D-Ornithine  (cytosol)
   Genes: G_fig_222_273_peg_3887 [fig_222_273_peg_3887]

ORN transport
1. Ornithine transport via ABC system, EC 3.6.3.21
   ATP [cytosol] + H2O [cytosol] + Ornithine [extracellular space] => ADP [cytosol] + H+ [cytosol] + Ornithine [cytosol] + Phosphate [cytosol]
   Genes: G_fig_222_273_peg_86 [fig_222_273_peg_86]

Gluconeogenesis
1. Pyruvate dehydrogenase (lipoamide), EC 1.2.4.1
   H+ + Lipoamide + Pyruvate => S-Acetyldihydrolipoamide + CO2  (cytosol)
   Genes: G_fig_222_273_peg_2555 [fig_222_273_peg_2555] or G_fig_222_273_peg_5584 [fig_222_273_peg_5584]

Phosphonate and phosphate metabolism
1. R_PHNO
   H2O + NAD+ + Phosphonate <=> 3 H+ + NADH + Phosphate  (cytosol)

Calvin cycle/Pentose phosphate pathway
1. Phosphoketolase (fructose-6-phosphate utilizing)
   D-Fructose 6-phosphate + Phosphate => Acetyl phosphate + D-Erythrose 4-phosphate + H2O  (cytosol)
   Genes: G_fig_222_273_peg_2973 [fig_222_273_peg_2973]

Amino acid metabolism: Proline and Arginine metabolism
1. Prolyl 4-hydroxylase, EC 1.14.11.2
   2-Oxoglutarate + O2 + L-Proline => Trans 4 Hydroxy L proline + CO2 + Succinate  (cytosol)

Translation
1. Pseudouridylate synthase
   Alpha-D-Ribose 5-phosphate + Uracil => H2O + Pseudouridine 5 phosphate  (cytosol)
   Genes: G_fig_222_273_peg_1513 [fig_222_273_peg_1513]

Vitamin B6 metabolism
1. Pyridoxine oxidase, EC 1.1.3.12, 1.4.3.5
   O2 + Pyridoxine => Hydrogen peroxide + Pyridoxal  (cytosol)
   Genes: G_fig_222_273_peg_1021 [fig_222_273_peg_1021]

Pyridoxine Metabolism
1. Pyridoxal oxidase, EC 1.4.3.5
   2 Hydrogen peroxide + Pyridoxamine => 2 H2O + Ammonium + 0.5 O2 + Pyridoxal  (cytosol)
   Genes: G_fig_222_273_peg_1021 [fig_222_273_peg_1021]

Pentose and glucuronate interconversions
1. Ribitol transport in via proton symporter
   H+ [extracellular space] + Ribitol [extracellular space] => H+ [cytosol] + Ribitol [cytosol]
2. Ribitol dehydrogenase, EC 1.1.1.56
   NAD+ + Ribitol <=> H+ + NADH + D-Ribulose  (cytosol)
   Genes: G_fig_222_273_peg_444 [fig_222_273_peg_444]

PEP-dependent transporter
1. D-sorbitol transport via PEP:Pyr PTS
   Phosphoenolpyruvate [cytosol] + D-Sorbitol [extracellular space] => Pyruvate [cytosol] + D-Sorbitol 6-phosphate [cytosol]
   Genes: G_fig_222_273_peg_2197 [fig_222_273_peg_2197] and G_fig_222_273_peg_2198 [fig_222_273_peg_2198]
2. R_UACCpts
   H2O [cytosol] + Phosphoenolpyruvate [cytosol] + UDP-N-acetyl-3-O-(1-carboxyvinyl)-D-glucosamine [extracellular space] => 3 H+ [cytosol] + Phosphate [cytosol] + Pyruvate [cytosol] + UDP-N-acetyl-3-O-(1-carboxyvinyl)-D-glucosamine [cytosol]

superoxide radicals degradation
1. Superoxide dismutase, EC 1.15.1.1
   2 H+ + 2 Superoxide anion => Hydrogen peroxide + O2  (periplasm)
   Genes: G_fig_222_273_peg_3504 [fig_222_273_peg_3504] or G_fig_222_273_peg_3505 [fig_222_273_peg_3505]

Oxidoreduction of electron transfer metabolites
1. Succinyl-coA reductase (NADPH), EC 1.2.1.76
   H+ + NADPH + Succinyl-CoA <=> CoA + NADP+ + Succinic semialdehyde  (cytosol)
   Genes: G_fig_222_273_peg_4337 [fig_222_273_peg_4337]

Sulfur Cysteine and methionine metabolism
1. Ferredoxin-sulfite reductase, EC 1.8.7.1
   6 Reduced ferredoxin + 8 H+ + Sulfite => 6 Oxidized ferredoxin + 3 H2O + Hydrogen sulfide  (cytosol)

Thiamine metabolism
1. Thiaminase, EC 3.5.99.2
   H2O + Thiamin => 4-Amino-5-hydroxymethyl-2-methylpyrimidine + 4-Methyl-5-(2-hydroxyethyl)-thiazole + H+  (cytosol)
   Genes: G_fig_222_273_peg_5820 [fig_222_273_peg_5820]

Aminosugar metabolism
1. UDP-N-acetyl-D-glucosamine 2-epimerase (Hydrolysis), EC 3.2.1.183, 5.1.3.14, 5.1.3.7
   H2O + UDP-N-acetyl-D-glucosamine <=> N-Acetyl-D-mannosamine + H+ + UDP  (cytosol)
   Genes: G_fig_222_273_peg_5907 [fig_222_273_peg_5907]
2. UDP-N-acetylglucosamine 4-epimerase, EC 5.1.3.2, 5.1.3.7
   UDP-N-acetyl-D-glucosamine <=> UDP-N-acetyl-D-galactosamine  (cytosol)
   Genes: G_fig_222_273_peg_4341 [fig_222_273_peg_4341]

Cell Wall/Membrane/Envelope Metabolism
1. UDP-N-acetylglucosamine 1-carboxyvinyltransferase
   Phosphoenolpyruvate + UDP-N-acetyl-D-glucosamine => Phosphate + UDP-N-acetyl-3-O-(1-carboxyvinyl)-D-glucosamine  (cytosol)
   Genes: G_fig_222_273_peg_3749 [fig_222_273_peg_3749]

Channel-type facilitator
1. Cation Diffusion Facilitator (Cdf) Tcdb:2.A.4.2.3
   Zinc [extracellular space] => Zinc [cytosol]
   Genes: G_fig_222_273_peg_3399 [fig_222_273_peg_3399] or G_fig_222_273_peg_5105 [fig_222_273_peg_5105]